A KEGG organism pathway
Organism: Bordetella parapertussis Bpp5 (Prokaryotes > Bacteria > Betaproteobacteria > Bordetella)
The steps and any description are KEGG's general ones. This genome's genes are matched to them by orthology.
Only part of this genome's gene assignments is listed here.

Reaction sequence 1:
1. L-Aspartate => 4-Phospho-L-aspartate. ATP + L-Aspartate <=> ADP + 4-Phospho-L-aspartate (R00480, EC 2.7.2.4). Catalysed by aspartate kinase: ask (BN117_1442).
2. 4-Phospho-L-aspartate => L-Aspartate 4-semialdehyde. L-Aspartate 4-semialdehyde + Orthophosphate + NADP+ <=> 4-Phospho-L-aspartate + NADPH + H+ (R02291, EC 1.2.1.11). Catalysed by aspartate-semialdehyde dehydrogenase: asd (BN117_2013).
3. L-Aspartate 4-semialdehyde <=> L-Homoserine. L-Homoserine + NAD+ <=> L-Aspartate 4-semialdehyde + NADH + H+ (R01773, EC 1.1.1.3). Catalysed by homoserine dehydrogenase: BN117_1804. Alternatively: L-Homoserine + NADP+ <=> L-Aspartate 4-semialdehyde + NADPH + H+ (R01775, EC 1.1.1.3). Catalysed by homoserine dehydrogenase: BN117_1804.
4. L-Homoserine => O-Phospho-L-homoserine. ATP + L-Homoserine <=> ADP + O-Phospho-L-homoserine (R01771, EC 2.7.1.39). Catalysed by homoserine kinase type II: thrB (BN117_1982).
5. O-Phospho-L-homoserine => L-Threonine. O-Phospho-L-homoserine + H2O <=> L-Threonine + Orthophosphate (R01466, EC 4.2.3.1). Catalysed by threonine synthase: thrC (BN117_1805), BN117_3255.

Reaction sequence 2:
1. L-Aspartate => 4-Phospho-L-aspartate. Reaction R00480 (ask), as in step 1 of reaction sequence 1.
2. 4-Phospho-L-aspartate => L-Aspartate 4-semialdehyde. Reaction R02291 (asd), as in step 2 of reaction sequence 1.
3. L-Aspartate 4-semialdehyde => L-2,4-Diaminobutanoate. L-Glutamate + L-Aspartate 4-semialdehyde <=> 2-Oxoglutarate + L-2,4-Diaminobutanoate (R06977, EC 2.6.1.76). Catalysed by diaminobutyrate-2-oxoglutarate transaminase: ectB (BN117_2972).
4. L-2,4-Diaminobutanoate => N(gamma)-Acetyldiaminobutyrate. L-2,4-Diaminobutanoate + Acetyl-CoA <=> N(gamma)-Acetyldiaminobutyrate + CoA (R06978, EC 2.3.1.178). Catalysed by L-2,4-diaminobutyric acid acetyltransferase: ectA (BN117_2973).
5. N(gamma)-Acetyldiaminobutyrate => Ectoine. N(gamma)-Acetyldiaminobutyrate <=> H2O + Ectoine (R06979, EC 4.2.1.108). Catalysed by L-ectoine synthase: ectC (BN117_2971).

Reaction sequence 3:
1. 3-Phospho-D-glycerate <=> 3-Phosphonooxypyruvate. 3-Phospho-D-glycerate + NAD+ <=> 3-Phosphonooxypyruvate + NADH + H+ (R01513, EC 1.1.1.95). Catalysed by D-3-phosphoglycerate dehydrogenase / 2-oxoglutarate reductase: BN117_1286, serA (BN117_4075).
2. 3-Phosphonooxypyruvate <=> O-Phospho-L-serine. O-Phospho-L-serine + 2-Oxoglutarate <=> 3-Phosphonooxypyruvate + L-Glutamate (R04173, EC 2.6.1.52). Catalysed by phosphoserine aminotransferase: serC (BN117_1653).
3. O-Phospho-L-serine => L-Serine. O-Phospho-L-serine + H2O <=> L-Serine + Orthophosphate (R00582, EC 3.1.3.3). Catalysed by phosphoserine phosphatase: serB (BN117_3332).

Reaction sequence 4:
1. Glycine + Lipoylprotein <=> [Protein]-S8-aminomethyldihydrolipoyllysine + CO2 (R03425, EC 1.4.4.2). Catalysed by glycine cleavage system P protein (glycine dehydrogenase): gcvP (BN117_0802).
2. [Protein]-S8-aminomethyldihydrolipoyllysine + Tetrahydrofolate <=> Dihydrolipoylprotein + 5,10-Methylenetetrahydrofolate + Ammonia (R04125, EC 2.1.2.10). Catalysed by glycine cleavage system T protein (aminomethyltransferase): gcvT (BN117_0800).
3. Dihydrolipoylprotein => Lipoylprotein. Dihydrolipoylprotein + NAD+ <=> Lipoylprotein + NADH + H+ (R03815, EC 1.8.1.4). Catalysed by dihydrolipoyl dehydrogenase: lpdA (BN117_2396), BN117_2745, odhL (BN117_3179), lpdA (BN117_4295).
4. From the substrate of step 2: Glycine + Tetrahydrofolate => Ammonia + 5,10-Methylenetetrahydrofolate. Glycine + Tetrahydrofolate + NAD+ <=> 5,10-Methylenetetrahydrofolate + Ammonia + CO2 + NADH + H+ (R01221, EC 1.4.1.27). Catalysed by glycine cleavage system P protein (glycine dehydrogenase): gcvP; dihydrolipoyl dehydrogenase: lpdA, BN117_2745, odhL; glycine cleavage system T protein (aminomethyltransferase): gcvT; glycine cleavage system H protein: gcvH (BN117_0801).

Further reactions:
- Glycine <=> L-Serine. 5,10-Methylenetetrahydrofolate + Glycine + H2O <=> Tetrahydrofolate + L-Serine (R00945, EC 2.1.2.1). Catalysed by glycine hydroxymethyltransferase: glyA (BN117_3949).
- L-Serine => Pyruvate. L-Serine <=> Pyruvate + Ammonia (R00220, EC 4.3.1.17, 4.3.1.19). Catalysed by L-serine dehydratase: sdaA (BN117_2988); threonine dehydratase: tdcB (BN117_3392), BN117_3555, ilvA (BN117_3600), ilvA (BN117_4090).
- Ectoine => 5-Hydroxyectoine. Ectoine + 2-Oxoglutarate + Oxygen <=> 5-Hydroxyectoine + Succinate + CO2 (R08050, EC 1.14.11.55). Catalysed by ectoine hydroxylase: BN117_2970.
- L-Threonine <=> Glycine. L-Threonine <=> Glycine + Acetaldehyde (R00751, EC 4.1.2.48). Catalysed by threonine aldolase: ltaE (BN117_3236).
- Glycine <=> Glyoxylate. Glycine + 2-Oxoglutarate <=> Glyoxylate + L-Glutamate (R00372, EC 2.6.1.44). Catalysed by alanine-glyoxylate transaminase / serine-glyoxylate transaminase / serine-pyruvate transaminase: BN117_4271.
- Glycine <=> L-Allothreonine. L-Allothreonine <=> Glycine + Acetaldehyde (R06171, EC 4.1.2.48). Catalysed by threonine aldolase: ltaE.
- L-Threonine => 2-Oxobutanoate. L-Threonine <=> 2-Oxobutanoate + Ammonia (R00996, EC 4.3.1.19). Catalysed by threonine dehydratase: tdcB, BN117_3555, ilvA.
- L-Serine <=> Hydroxypyruvate. L-Serine + Pyruvate <=> Hydroxypyruvate + L-Alanine (R00585, EC 2.6.1.51). Catalysed by alanine-glyoxylate transaminase / serine-glyoxylate transaminase / serine-pyruvate transaminase: BN117_4271.
- L-Serine <=> Glycine. L-Serine + Glyoxylate <=> Hydroxypyruvate + Glycine (R00588, EC 2.6.1.45). Catalysed by alanine-glyoxylate transaminase / serine-glyoxylate transaminase / serine-pyruvate transaminase: BN117_4271.
- L-Serine => Phosphatidylserine. CDP-diacylglycerol + L-Serine <=> CMP + Phosphatidylserine (R01800, EC 2.7.8.8). Catalysed by CDP-diacylglycerol---serine O-phosphatidyltransferase: pssA (BN117_3397).
- L-Serine => L-Tryptophan. L-Serine + Indoleglycerol phosphate <=> L-Tryptophan + D-Glyceraldehyde 3-phosphate + H2O (R02722, EC 4.2.1.20). Catalysed by tryptophan synthase alpha chain: trpA (BN117_3286); tryptophan synthase beta chain: trpB (BN117_3287).
- D-Glycerate <=> Hydroxypyruvate. D-Glycerate + NAD+ <=> Hydroxypyruvate + NADH + H+ (R01388, EC 1.1.1.81). Catalysed by glyoxylate/hydroxypyruvate reductase: BN117_0420.
- D-Glycerate <=> Hydroxypyruvate. D-Glycerate + NADP+ <=> Hydroxypyruvate + NADPH + H+ (R01392, EC 1.1.1.79, 1.1.1.81). Catalysed by glyoxylate/hydroxypyruvate reductase: BN117_0420.
- D-Glycerate => 2-Phospho-D-glycerate. D-Glycerate + ATP <=> 2-Phospho-D-glycerate + ADP (R08572, EC 2.7.1.165). Catalysed by glycerate 2-kinase: garK (BN117_1013).
- 2-Phospho-D-glycerate <=> 3-Phospho-D-glycerate (R01518, EC 5.4.2.11). Catalysed by 2,3-bisphosphoglycerate-dependent phosphoglycerate mutase: gpmA (BN117_0293); 2,3-bisphosphoglycerate-dependent phosphoglycerate mutase: gpmB (BN117_1210).

The pathway described above: Glycine, serine and threonine metabolism - Bordetella parapertussis Bpp5
KEGG pathway bpar00260
Class: Metabolism > Amino acid metabolism

Serine is derived from 3-phospho-D-glycerate, an intermediate of glycolysis, and glycine is derived from serine. Threonine is an essential amino acid, which animals cannot synthesize. In bacteria and plants, threonine is derived from aspartate.

Modules complete in this genome:
- Serine biosynthesis, glycerate-3P => serine (M00020)
- Ectoine biosynthesis, aspartate => ectoine (M00033)
- Threonine biosynthesis, aspartate => homoserine => threonine (M00018)
- Glycine cleavage system (M00621)
